One subsystem of Actinomycetota (hariszaf/metabolic_toy_model), a genome-scale metabolic model of an organism or community that the file does not name: 3 reactions and 1 gene.
The model file names no subsystems; reactions are grouped by the subsystem or pathway that their identifiers have in BiGG, VMH, KEGG or MetaCyc, so a group may be only a fragment of its pathway.

reaction | equation | compartment | EC | gene rule | PMID
Geranylgeranyl-diphosphate:geranylgeranyl-diphosphate geranylgeranyltransferase | 2 Geranylgeranyl diphosphate → PPi + H+ + Prephytoene diphosphate | cytosol | 2.5.1.32, 2.5.1.99 | ENSB:BLnA3k7T3eIVkNE | -
prephytoene diphosphate:geranylgeranyl-diphosphate geranylgeranyltransferase | Prephytoene diphosphate → PPi + H+ + 15-cis-Phytoene | cytosol | 2.5.1.32 | ENSB:BLnA3k7T3eIVkNE | -
prephytoene diphosphate:geranylgeranyl-diphosphate geranylgeranyltransferase | Prephytoene diphosphate → PPi + H+ + Phytoene | cytosol | 2.5.1.32 | ENSB:BLnA3k7T3eIVkNE | -

Subsystem: Carotenoid biosynthesis